One subsystem of ecHuman-GEM-isozyme (HanhanXioyoge/ECOMAP), a genome-scale metabolic model of Homo sapiens: 7881 reactions and 648 genes (part 10 of 34).
The model file names no subsystems; reactions are grouped by the subsystem or pathway that their identifiers have in BiGG, VMH, KEGG or MetaCyc, so a group may be only a fragment of its pathway.

1977. MAR06223
   GSH [cytosol] + HCO3- [cytosol] + leukotriene F4 [extracellular] → GSH [extracellular] + HCO3- [extracellular] + leukotriene F4 [cytosol]
   Genes: SLCO2A1

1978. (reversible)
   GSH [extracellular] + HCO3- [extracellular] + prostaglandin A2 [cytosol] → GSH [cytosol] + HCO3- [cytosol] + prostaglandin A2 [extracellular]
   Genes: SLCO2A1

1979. MAR06224
   GSH [cytosol] + HCO3- [cytosol] + prostaglandin A1 [extracellular] → GSH [extracellular] + HCO3- [extracellular] + prostaglandin A1 [cytosol]
   Genes: SLCO2A1

1980. (reversible)
   GSH [extracellular] + HCO3- [extracellular] + prostaglandin B1 [cytosol] → GSH [cytosol] + HCO3- [cytosol] + prostaglandin B1 [extracellular]
   Genes: SLCO2A1

1981. MAR06225
   GSH [cytosol] + HCO3- [cytosol] + prostaglandin A2 [extracellular] → GSH [extracellular] + HCO3- [extracellular] + prostaglandin A2 [cytosol]
   Genes: SLCO2A1

1982. (reversible)
   GSH [extracellular] + HCO3- [extracellular] + prostaglandin B2 [cytosol] → GSH [cytosol] + HCO3- [cytosol] + prostaglandin B2 [extracellular]
   Genes: SLCO2A1

1983. MAR06226
   GSH [cytosol] + HCO3- [cytosol] + prostaglandin B1 [extracellular] → GSH [extracellular] + HCO3- [extracellular] + prostaglandin B1 [cytosol]
   Genes: SLCO2A1

1984. (reversible)
   GSH [extracellular] + HCO3- [extracellular] + prostaglandin C1 [cytosol] → GSH [cytosol] + HCO3- [cytosol] + prostaglandin C1 [extracellular]
   Genes: SLCO2A1

1985. MAR06227
   GSH [cytosol] + HCO3- [cytosol] + prostaglandin B2 [extracellular] → GSH [extracellular] + HCO3- [extracellular] + prostaglandin B2 [cytosol]
   Genes: SLCO2A1

1986. (reversible)
   GSH [extracellular] + HCO3- [extracellular] + prostaglandin C2 [cytosol] → GSH [cytosol] + HCO3- [cytosol] + prostaglandin C2 [extracellular]
   Genes: SLCO2A1

1987. MAR06228
   GSH [cytosol] + HCO3- [cytosol] + prostaglandin C1 [extracellular] → GSH [extracellular] + HCO3- [extracellular] + prostaglandin C1 [cytosol]
   Genes: SLCO2A1

1988. (reversible)
   GSH [extracellular] + HCO3- [extracellular] + prostaglandin D1 [cytosol] → GSH [cytosol] + HCO3- [cytosol] + prostaglandin D1 [extracellular]
   Genes: SLCO2A1

1989. MAR06229
   GSH [cytosol] + HCO3- [cytosol] + prostaglandin C2 [extracellular] → GSH [extracellular] + HCO3- [extracellular] + prostaglandin C2 [cytosol]
   Genes: SLCO2A1

1990. (reversible)
   GSH [extracellular] + HCO3- [extracellular] + prostaglandin D2 [cytosol] → GSH [cytosol] + HCO3- [cytosol] + prostaglandin D2 [extracellular]
   Genes: SLCO2A1

1991. MAR06230
   GSH [cytosol] + HCO3- [cytosol] + prostaglandin D1 [extracellular] → GSH [extracellular] + HCO3- [extracellular] + prostaglandin D1 [cytosol]
   Genes: SLCO2A1

1992. (reversible)
   GSH [extracellular] + HCO3- [extracellular] + prostaglandin D3 [cytosol] → GSH [cytosol] + HCO3- [cytosol] + prostaglandin D3 [extracellular]
   Genes: SLCO2A1

1993. MAR06231
   GSH [cytosol] + HCO3- [cytosol] + prostaglandin D2 [extracellular] → GSH [extracellular] + HCO3- [extracellular] + prostaglandin D2 [cytosol]
   Genes: SLCO2A1

1994. (reversible)
   GSH [extracellular] + HCO3- [extracellular] + prostaglandin E1 [cytosol] → GSH [cytosol] + HCO3- [cytosol] + prostaglandin E1 [extracellular]
   Genes: SLCO2A1

1995. MAR06232
   GSH [cytosol] + HCO3- [cytosol] + prostaglandin D3 [extracellular] → GSH [extracellular] + HCO3- [extracellular] + prostaglandin D3 [cytosol]
   Genes: SLCO2A1

1996. (reversible)
   GSH [extracellular] + HCO3- [extracellular] + prostaglandin E3 [cytosol] → GSH [cytosol] + HCO3- [cytosol] + prostaglandin E3 [extracellular]
   Genes: SLCO2A1

1997. MAR06233
   GSH [cytosol] + HCO3- [cytosol] + prostaglandin E1 [extracellular] → GSH [extracellular] + HCO3- [extracellular] + prostaglandin E1 [cytosol]
   Genes: SLCO2A1

1998. (reversible)
   GSH [extracellular] + HCO3- [extracellular] + prostaglandin F1alpha [cytosol] → GSH [cytosol] + HCO3- [cytosol] + prostaglandin F1alpha [extracellular]
   Genes: SLCO2A1

1999. MAR06234
   GSH [cytosol] + HCO3- [cytosol] + prostaglandin E3 [extracellular] → GSH [extracellular] + HCO3- [extracellular] + prostaglandin E3 [cytosol]
   Genes: SLCO2A1

2000. (reversible)
   GSH [extracellular] + HCO3- [extracellular] + prostaglandin F2alpha [cytosol] → GSH [cytosol] + HCO3- [cytosol] + prostaglandin F2alpha [extracellular]
   Genes: SLCO2A1

2001. MAR06235
   GSH [cytosol] + HCO3- [cytosol] + prostaglandin F1alpha [extracellular] → GSH [extracellular] + HCO3- [extracellular] + prostaglandin F1alpha [cytosol]
   Genes: SLCO2A1

2002. (reversible)
   GSH [extracellular] + HCO3- [extracellular] + prostaglandin F2beta [cytosol] → GSH [cytosol] + HCO3- [cytosol] + prostaglandin F2beta [extracellular]
   Genes: SLCO2A1

2003. MAR06236
   GSH [cytosol] + HCO3- [cytosol] + prostaglandin F2alpha [extracellular] → GSH [extracellular] + HCO3- [extracellular] + prostaglandin F2alpha [cytosol]
   Genes: SLCO2A1

2004. (reversible)
   GSH [extracellular] + HCO3- [extracellular] + prostaglandin G2 [cytosol] → GSH [cytosol] + HCO3- [cytosol] + prostaglandin G2 [extracellular]
   Genes: SLCO2A1

2005. MAR06237
   GSH [cytosol] + HCO3- [cytosol] + prostaglandin F2beta [extracellular] → GSH [extracellular] + HCO3- [extracellular] + prostaglandin F2beta [cytosol]
   Genes: SLCO2A1

2006. (reversible)
   GSH [extracellular] + HCO3- [extracellular] + prostaglandin H2 [cytosol] → GSH [cytosol] + HCO3- [cytosol] + prostaglandin H2 [extracellular]
   Genes: SLCO2A1

2007. MAR06238
   GSH [cytosol] + HCO3- [cytosol] + prostaglandin G2 [extracellular] → GSH [extracellular] + HCO3- [extracellular] + prostaglandin G2 [cytosol]
   Genes: SLCO2A1

2008. (reversible)
   GSH [extracellular] + HCO3- [extracellular] + prostaglandin I2 [cytosol] → GSH [cytosol] + HCO3- [cytosol] + prostaglandin I2 [extracellular]
   Genes: SLCO2A1

2009. MAR06239
   GSH [cytosol] + HCO3- [cytosol] + prostaglandin H2 [extracellular] → GSH [extracellular] + HCO3- [extracellular] + prostaglandin H2 [cytosol]
   Genes: SLCO2A1

2010. (reversible)
   HCO3- [extracellular] + LTD4 [cytosol] + S-glutathionyl-2-4-dinitrobenzene [extracellular] → HCO3- [cytosol] + LTD4 [extracellular] + S-glutathionyl-2-4-dinitrobenzene [cytosol]
   Genes: SLCO1B1

2011. MAR06073
   HCO3- [cytosol] + S-glutathionyl-ethacrynic acid [cytosol] + taurolithocholate [extracellular] → HCO3- [extracellular] + S-glutathionyl-ethacrynic acid [extracellular] + taurolithocholate [cytosol]
   Genes: SLCO1A2 and SLCO1B3

2012. (reversible)
   HCO3- [extracellular] + LTD4 [cytosol] + S-glutathionyl-ethacrynic acid [extracellular] → HCO3- [cytosol] + LTD4 [extracellular] + S-glutathionyl-ethacrynic acid [cytosol]
   Genes: SLCO1B1

2013. MAR06075
   glycolithocholate [extracellular] + HCO3- [cytosol] + S-glutathionyl-2-4-dinitrobenzene [cytosol] → glycolithocholate [cytosol] + HCO3- [extracellular] + S-glutathionyl-2-4-dinitrobenzene [extracellular]
   Genes: SLCO1A2 and SLCO1B3

2014. (reversible)
   glutathionyl-leukotriene C4 [extracellular] + HCO3- [extracellular] + thromboxane B2 [cytosol] → glutathionyl-leukotriene C4 [cytosol] + HCO3- [cytosol] + thromboxane B2 [extracellular]
   Genes: SLCO1B1

2015. MAR06130
   estrone 3-sulfate [extracellular] + glutathionyl-leukotriene C4 [cytosol] + HCO3- [cytosol] → estrone 3-sulfate [cytosol] + glutathionyl-leukotriene C4 [extracellular] + HCO3- [extracellular]
   Genes: SLCO1B1

2016. (reversible)
   glutathionyl-leukotriene C4 [extracellular] + HCO3- [extracellular] + leukotriene A4 [cytosol] → glutathionyl-leukotriene C4 [cytosol] + HCO3- [cytosol] + leukotriene A4 [extracellular]
   Genes: SLCO1B1

2017. MAR06139
   glutathionyl-leukotriene C4 [cytosol] + HCO3- [cytosol] + LTD4 [extracellular] → glutathionyl-leukotriene C4 [extracellular] + HCO3- [extracellular] + LTD4 [cytosol]
   Genes: SLCO1B1

2018. (reversible)
   glutathionyl-leukotriene C4 [extracellular] + HCO3- [extracellular] + leukotriene B4 [cytosol] → glutathionyl-leukotriene C4 [cytosol] + HCO3- [cytosol] + leukotriene B4 [extracellular]
   Genes: SLCO1B1

2019. MAR06145
   glutathionyl-leukotriene C4 [cytosol] + HCO3- [cytosol] + thromboxane B2 [extracellular] → glutathionyl-leukotriene C4 [extracellular] + HCO3- [extracellular] + thromboxane B2 [cytosol]
   Genes: SLCO1B1

2020. (reversible)
   glutathionyl-leukotriene C4 [extracellular] + HCO3- [extracellular] + leukotriene E4 [cytosol] → glutathionyl-leukotriene C4 [cytosol] + HCO3- [cytosol] + leukotriene E4 [extracellular]
   Genes: SLCO1B1

2021. MAR06148
   glutathionyl-leukotriene C4 [cytosol] + HCO3- [cytosol] + leukotriene A4 [extracellular] → glutathionyl-leukotriene C4 [extracellular] + HCO3- [extracellular] + leukotriene A4 [cytosol]
   Genes: SLCO1B1

2022. (reversible)
   glutathionyl-leukotriene C4 [extracellular] + HCO3- [extracellular] + leukotriene F4 [cytosol] → glutathionyl-leukotriene C4 [cytosol] + HCO3- [cytosol] + leukotriene F4 [extracellular]
   Genes: SLCO1B1

2023. MAR06151
   glutathionyl-leukotriene C4 [cytosol] + HCO3- [cytosol] + leukotriene B4 [extracellular] → glutathionyl-leukotriene C4 [extracellular] + HCO3- [extracellular] + leukotriene B4 [cytosol]
   Genes: SLCO1B1

2024. (reversible)
   glutathionyl-leukotriene C4 [extracellular] + HCO3- [extracellular] + prostaglandin A1 [cytosol] → glutathionyl-leukotriene C4 [cytosol] + HCO3- [cytosol] + prostaglandin A1 [extracellular]
   Genes: SLCO1B1

2025. MAR06154
   glutathionyl-leukotriene C4 [cytosol] + HCO3- [cytosol] + leukotriene E4 [extracellular] → glutathionyl-leukotriene C4 [extracellular] + HCO3- [extracellular] + leukotriene E4 [cytosol]
   Genes: SLCO1B1

2026. (reversible)
   glutathionyl-leukotriene C4 [extracellular] + HCO3- [extracellular] + prostaglandin A2 [cytosol] → glutathionyl-leukotriene C4 [cytosol] + HCO3- [cytosol] + prostaglandin A2 [extracellular]
   Genes: SLCO1B1

2027. MAR06157
   glutathionyl-leukotriene C4 [cytosol] + HCO3- [cytosol] + leukotriene F4 [extracellular] → glutathionyl-leukotriene C4 [extracellular] + HCO3- [extracellular] + leukotriene F4 [cytosol]
   Genes: SLCO1B1

2028. (reversible)
   glutathionyl-leukotriene C4 [extracellular] + HCO3- [extracellular] + prostaglandin B1 [cytosol] → glutathionyl-leukotriene C4 [cytosol] + HCO3- [cytosol] + prostaglandin B1 [extracellular]
   Genes: SLCO1B1

2029. MAR06163
   glutathionyl-leukotriene C4 [cytosol] + HCO3- [cytosol] + prostaglandin A1 [extracellular] → glutathionyl-leukotriene C4 [extracellular] + HCO3- [extracellular] + prostaglandin A1 [cytosol]
   Genes: SLCO1B1

2030. (reversible)
   glutathionyl-leukotriene C4 [extracellular] + HCO3- [extracellular] + prostaglandin B2 [cytosol] → glutathionyl-leukotriene C4 [cytosol] + HCO3- [cytosol] + prostaglandin B2 [extracellular]
   Genes: SLCO1B1

2031. MAR06166
   glutathionyl-leukotriene C4 [cytosol] + HCO3- [cytosol] + prostaglandin A2 [extracellular] → glutathionyl-leukotriene C4 [extracellular] + HCO3- [extracellular] + prostaglandin A2 [cytosol]
   Genes: SLCO1B1

2032. (reversible)
   glutathionyl-leukotriene C4 [extracellular] + HCO3- [extracellular] + prostaglandin C1 [cytosol] → glutathionyl-leukotriene C4 [cytosol] + HCO3- [cytosol] + prostaglandin C1 [extracellular]
   Genes: SLCO1B1

2033. MAR06169
   glutathionyl-leukotriene C4 [cytosol] + HCO3- [cytosol] + prostaglandin B1 [extracellular] → glutathionyl-leukotriene C4 [extracellular] + HCO3- [extracellular] + prostaglandin B1 [cytosol]
   Genes: SLCO1B1

2034. (reversible)
   glutathionyl-leukotriene C4 [extracellular] + HCO3- [extracellular] + prostaglandin C2 [cytosol] → glutathionyl-leukotriene C4 [cytosol] + HCO3- [cytosol] + prostaglandin C2 [extracellular]
   Genes: SLCO1B1

2035. MAR06172
   glutathionyl-leukotriene C4 [cytosol] + HCO3- [cytosol] + prostaglandin B2 [extracellular] → glutathionyl-leukotriene C4 [extracellular] + HCO3- [extracellular] + prostaglandin B2 [cytosol]
   Genes: SLCO1B1

2036. (reversible)
   glutathionyl-leukotriene C4 [extracellular] + HCO3- [extracellular] + prostaglandin D1 [cytosol] → glutathionyl-leukotriene C4 [cytosol] + HCO3- [cytosol] + prostaglandin D1 [extracellular]
   Genes: SLCO1B1

2037. MAR06175
   glutathionyl-leukotriene C4 [cytosol] + HCO3- [cytosol] + prostaglandin C1 [extracellular] → glutathionyl-leukotriene C4 [extracellular] + HCO3- [extracellular] + prostaglandin C1 [cytosol]
   Genes: SLCO1B1

2038. (reversible)
   glutathionyl-leukotriene C4 [extracellular] + HCO3- [extracellular] + prostaglandin D2 [cytosol] → glutathionyl-leukotriene C4 [cytosol] + HCO3- [cytosol] + prostaglandin D2 [extracellular]
   Genes: SLCO1B1

2039. MAR06178
   glutathionyl-leukotriene C4 [cytosol] + HCO3- [cytosol] + prostaglandin C2 [extracellular] → glutathionyl-leukotriene C4 [extracellular] + HCO3- [extracellular] + prostaglandin C2 [cytosol]
   Genes: SLCO1B1

2040. (reversible)
   glutathionyl-leukotriene C4 [extracellular] + HCO3- [extracellular] + prostaglandin D3 [cytosol] → glutathionyl-leukotriene C4 [cytosol] + HCO3- [cytosol] + prostaglandin D3 [extracellular]
   Genes: SLCO1B1

2041. MAR06181
   glutathionyl-leukotriene C4 [cytosol] + HCO3- [cytosol] + prostaglandin D1 [extracellular] → glutathionyl-leukotriene C4 [extracellular] + HCO3- [extracellular] + prostaglandin D1 [cytosol]
   Genes: SLCO1B1

2042. (reversible)
   glutathionyl-leukotriene C4 [extracellular] + HCO3- [extracellular] + prostaglandin E1 [cytosol] → glutathionyl-leukotriene C4 [cytosol] + HCO3- [cytosol] + prostaglandin E1 [extracellular]
   Genes: SLCO1B1

2043. MAR06184
   glutathionyl-leukotriene C4 [cytosol] + HCO3- [cytosol] + prostaglandin D2 [extracellular] → glutathionyl-leukotriene C4 [extracellular] + HCO3- [extracellular] + prostaglandin D2 [cytosol]
   Genes: SLCO1B1

2044. (reversible)
   glutathionyl-leukotriene C4 [extracellular] + HCO3- [extracellular] + prostaglandin E3 [cytosol] → glutathionyl-leukotriene C4 [cytosol] + HCO3- [cytosol] + prostaglandin E3 [extracellular]
   Genes: SLCO1B1

2045. MAR06187
   glutathionyl-leukotriene C4 [cytosol] + HCO3- [cytosol] + prostaglandin D3 [extracellular] → glutathionyl-leukotriene C4 [extracellular] + HCO3- [extracellular] + prostaglandin D3 [cytosol]
   Genes: SLCO1B1

2046. (reversible)
   glutathionyl-leukotriene C4 [extracellular] + HCO3- [extracellular] + prostaglandin F1alpha [cytosol] → glutathionyl-leukotriene C4 [cytosol] + HCO3- [cytosol] + prostaglandin F1alpha [extracellular]
   Genes: SLCO1B1

2047. MAR06190
   glutathionyl-leukotriene C4 [cytosol] + HCO3- [cytosol] + prostaglandin E1 [extracellular] → glutathionyl-leukotriene C4 [extracellular] + HCO3- [extracellular] + prostaglandin E1 [cytosol]
   Genes: SLCO1B1

2048. (reversible)
   glutathionyl-leukotriene C4 [extracellular] + HCO3- [extracellular] + prostaglandin F2alpha [cytosol] → glutathionyl-leukotriene C4 [cytosol] + HCO3- [cytosol] + prostaglandin F2alpha [extracellular]
   Genes: SLCO1B1

2049. MAR06193
   glutathionyl-leukotriene C4 [cytosol] + HCO3- [cytosol] + prostaglandin E3 [extracellular] → glutathionyl-leukotriene C4 [extracellular] + HCO3- [extracellular] + prostaglandin E3 [cytosol]
   Genes: SLCO1B1

2050. (reversible)
   glutathionyl-leukotriene C4 [extracellular] + HCO3- [extracellular] + prostaglandin F2beta [cytosol] → glutathionyl-leukotriene C4 [cytosol] + HCO3- [cytosol] + prostaglandin F2beta [extracellular]
   Genes: SLCO1B1

2051. MAR06196
   glutathionyl-leukotriene C4 [cytosol] + HCO3- [cytosol] + prostaglandin F1alpha [extracellular] → glutathionyl-leukotriene C4 [extracellular] + HCO3- [extracellular] + prostaglandin F1alpha [cytosol]
   Genes: SLCO1B1

2052. (reversible)
   glutathionyl-leukotriene C4 [extracellular] + HCO3- [extracellular] + prostaglandin G2 [cytosol] → glutathionyl-leukotriene C4 [cytosol] + HCO3- [cytosol] + prostaglandin G2 [extracellular]
   Genes: SLCO1B1

2053. MAR06199
   glutathionyl-leukotriene C4 [cytosol] + HCO3- [cytosol] + prostaglandin F2alpha [extracellular] → glutathionyl-leukotriene C4 [extracellular] + HCO3- [extracellular] + prostaglandin F2alpha [cytosol]
   Genes: SLCO1B1

2054. (reversible)
   glutathionyl-leukotriene C4 [extracellular] + HCO3- [extracellular] + prostaglandin H2 [cytosol] → glutathionyl-leukotriene C4 [cytosol] + HCO3- [cytosol] + prostaglandin H2 [extracellular]
   Genes: SLCO1B1

2055. MAR06202
   glutathionyl-leukotriene C4 [cytosol] + HCO3- [cytosol] + prostaglandin F2beta [extracellular] → glutathionyl-leukotriene C4 [extracellular] + HCO3- [extracellular] + prostaglandin F2beta [cytosol]
   Genes: SLCO1B1

2056. (reversible)
   glutathionyl-leukotriene C4 [extracellular] + HCO3- [extracellular] + prostaglandin I2 [cytosol] → glutathionyl-leukotriene C4 [cytosol] + HCO3- [cytosol] + prostaglandin I2 [extracellular]
   Genes: SLCO1B1

2057. MAR06205
   glutathionyl-leukotriene C4 [cytosol] + HCO3- [cytosol] + prostaglandin G2 [extracellular] → glutathionyl-leukotriene C4 [extracellular] + HCO3- [extracellular] + prostaglandin G2 [cytosol]
   Genes: SLCO1B1

2058. (reversible)
   HCO3- [extracellular] + S-glutathionyl-2-4-dinitrobenzene [extracellular] + thromboxane B2 [cytosol] → HCO3- [cytosol] + S-glutathionyl-2-4-dinitrobenzene [cytosol] + thromboxane B2 [extracellular]
   Genes: SLCO1B1

2059. MAR06076
   glycolithocholate [extracellular] + HCO3- [cytosol] + S-glutathionyl-ethacrynic acid [cytosol] → glycolithocholate [cytosol] + HCO3- [extracellular] + S-glutathionyl-ethacrynic acid [extracellular]
   Genes: SLCO1A2 and SLCO1B3

2060. (reversible)
   HCO3- [extracellular] + S-glutathionyl-ethacrynic acid [extracellular] + thromboxane B2 [cytosol] → HCO3- [cytosol] + S-glutathionyl-ethacrynic acid [cytosol] + thromboxane B2 [extracellular]
   Genes: SLCO1B1

2061. MAR06078
   HCO3- [cytosol] + S-glutathionyl-2-4-dinitrobenzene [cytosol] + ursodeoxycholate [extracellular] → HCO3- [extracellular] + S-glutathionyl-2-4-dinitrobenzene [extracellular] + ursodeoxycholate [cytosol]
   Genes: SLCO1A2 and SLCO1B3

2062. (reversible)
   HCO3- [extracellular] + leukotriene A4 [cytosol] + S-glutathionyl-2-4-dinitrobenzene [extracellular] → HCO3- [cytosol] + leukotriene A4 [extracellular] + S-glutathionyl-2-4-dinitrobenzene [cytosol]
   Genes: SLCO1B1

2063. MAR06079
   HCO3- [cytosol] + S-glutathionyl-ethacrynic acid [cytosol] + ursodeoxycholate [extracellular] → HCO3- [extracellular] + S-glutathionyl-ethacrynic acid [extracellular] + ursodeoxycholate [cytosol]
   Genes: SLCO1A2 and SLCO1B3

2064. (reversible)
   HCO3- [extracellular] + leukotriene A4 [cytosol] + S-glutathionyl-ethacrynic acid [extracellular] → HCO3- [cytosol] + leukotriene A4 [extracellular] + S-glutathionyl-ethacrynic acid [cytosol]
   Genes: SLCO1B1

2065. MAR06081
   HCO3- [cytosol] + S-glutathionyl-2-4-dinitrobenzene [cytosol] + tauroursodeoxycholate [extracellular] → HCO3- [extracellular] + S-glutathionyl-2-4-dinitrobenzene [extracellular] + tauroursodeoxycholate [cytosol]
   Genes: SLCO1A2 and SLCO1B3

2066. (reversible)
   HCO3- [extracellular] + leukotriene B4 [cytosol] + S-glutathionyl-2-4-dinitrobenzene [extracellular] → HCO3- [cytosol] + leukotriene B4 [extracellular] + S-glutathionyl-2-4-dinitrobenzene [cytosol]
   Genes: SLCO1B1

2067. MAR06082
   HCO3- [cytosol] + S-glutathionyl-ethacrynic acid [cytosol] + tauroursodeoxycholate [extracellular] → HCO3- [extracellular] + S-glutathionyl-ethacrynic acid [extracellular] + tauroursodeoxycholate [cytosol]
   Genes: SLCO1A2 and SLCO1B3

2068. (reversible)
   HCO3- [extracellular] + leukotriene B4 [cytosol] + S-glutathionyl-ethacrynic acid [extracellular] → HCO3- [cytosol] + leukotriene B4 [extracellular] + S-glutathionyl-ethacrynic acid [cytosol]
   Genes: SLCO1B1

2069. MAR06085
   glycoursodeoxycholate [extracellular] + HCO3- [cytosol] + S-glutathionyl-ethacrynic acid [cytosol] → glycoursodeoxycholate [cytosol] + HCO3- [extracellular] + S-glutathionyl-ethacrynic acid [extracellular]
   Genes: SLCO1A2 and SLCO1B3

2070. (reversible)
   HCO3- [extracellular] + leukotriene E4 [cytosol] + S-glutathionyl-2-4-dinitrobenzene [extracellular] → HCO3- [cytosol] + leukotriene E4 [extracellular] + S-glutathionyl-2-4-dinitrobenzene [cytosol]
   Genes: SLCO1B1

2071. MAR06087
   HCO3- [cytosol] + S-glutathionyl-2-4-dinitrobenzene [cytosol] + sulfoglycolithocholate [extracellular] → HCO3- [extracellular] + S-glutathionyl-2-4-dinitrobenzene [extracellular] + sulfoglycolithocholate [cytosol]
   Genes: SLCO1A2 and SLCO1B3

2072. (reversible)
   HCO3- [extracellular] + leukotriene E4 [cytosol] + S-glutathionyl-ethacrynic acid [extracellular] → HCO3- [cytosol] + leukotriene E4 [extracellular] + S-glutathionyl-ethacrynic acid [cytosol]
   Genes: SLCO1B1

2073. MAR06088
   HCO3- [cytosol] + S-glutathionyl-ethacrynic acid [cytosol] + sulfoglycolithocholate [extracellular] → HCO3- [extracellular] + S-glutathionyl-ethacrynic acid [extracellular] + sulfoglycolithocholate [cytosol]
   Genes: SLCO1A2 and SLCO1B3

2074. (reversible)
   HCO3- [extracellular] + leukotriene F4 [cytosol] + S-glutathionyl-2-4-dinitrobenzene [extracellular] → HCO3- [cytosol] + leukotriene F4 [extracellular] + S-glutathionyl-2-4-dinitrobenzene [cytosol]
   Genes: SLCO1B1

2075. MAR06090
   HCO3- [cytosol] + S-glutathionyl-2-4-dinitrobenzene [cytosol] + sulfotaurolithocholate [extracellular] → HCO3- [extracellular] + S-glutathionyl-2-4-dinitrobenzene [extracellular] + sulfotaurolithocholate [cytosol]
   Genes: SLCO1A2 and SLCO1B3

2076. (reversible)
   HCO3- [extracellular] + leukotriene F4 [cytosol] + S-glutathionyl-ethacrynic acid [extracellular] → HCO3- [cytosol] + leukotriene F4 [extracellular] + S-glutathionyl-ethacrynic acid [cytosol]
   Genes: SLCO1B1

2077. MAR06091
   HCO3- [cytosol] + S-glutathionyl-ethacrynic acid [cytosol] + sulfotaurolithocholate [extracellular] → HCO3- [extracellular] + S-glutathionyl-ethacrynic acid [extracellular] + sulfotaurolithocholate [cytosol]
   Genes: SLCO1A2 and SLCO1B3

2078. (reversible)
   HCO3- [extracellular] + prostaglandin A1 [cytosol] + S-glutathionyl-2-4-dinitrobenzene [extracellular] → HCO3- [cytosol] + prostaglandin A1 [extracellular] + S-glutathionyl-2-4-dinitrobenzene [cytosol]
   Genes: SLCO1B1

2079. MAR06093
   HCO3- [cytosol] + S-glutathionyl-2-4-dinitrobenzene [cytosol] + sulfochenodeoxycholate [extracellular] → HCO3- [extracellular] + S-glutathionyl-2-4-dinitrobenzene [extracellular] + sulfochenodeoxycholate [cytosol]
   Genes: SLCO1A2 and SLCO1B3

2080. (reversible)
   HCO3- [extracellular] + prostaglandin A1 [cytosol] + S-glutathionyl-ethacrynic acid [extracellular] → HCO3- [cytosol] + prostaglandin A1 [extracellular] + S-glutathionyl-ethacrynic acid [cytosol]
   Genes: SLCO1B1

2081. MAR06094
   HCO3- [cytosol] + S-glutathionyl-ethacrynic acid [cytosol] + sulfochenodeoxycholate [extracellular] → HCO3- [extracellular] + S-glutathionyl-ethacrynic acid [extracellular] + sulfochenodeoxycholate [cytosol]
   Genes: SLCO1A2 and SLCO1B3

2082. (reversible)
   HCO3- [extracellular] + prostaglandin A2 [cytosol] + S-glutathionyl-2-4-dinitrobenzene [extracellular] → HCO3- [cytosol] + prostaglandin A2 [extracellular] + S-glutathionyl-2-4-dinitrobenzene [cytosol]
   Genes: SLCO1B1

2083. MAR06096_EXP_1
   HCO3- [cytosol] + thyroxine [extracellular] → HCO3- [extracellular] + thyroxine [cytosol]
   Genes: SLCO1A2

2084. (reversible)
   HCO3- [extracellular] + prostaglandin A2 [cytosol] + S-glutathionyl-ethacrynic acid [extracellular] → HCO3- [cytosol] + prostaglandin A2 [extracellular] + S-glutathionyl-ethacrynic acid [cytosol]
   Genes: SLCO1B1

2085. MAR06096_EXP_2
   HCO3- [cytosol] + thyroxine [extracellular] → HCO3- [extracellular] + thyroxine [cytosol]
   Genes: SLCO4A1

2086. (reversible)
   HCO3- [extracellular] + prostaglandin B1 [cytosol] + S-glutathionyl-2-4-dinitrobenzene [extracellular] → HCO3- [cytosol] + prostaglandin B1 [extracellular] + S-glutathionyl-2-4-dinitrobenzene [cytosol]
   Genes: SLCO1B1

2087. MAR06096_EXP_3
   HCO3- [cytosol] + thyroxine [extracellular] → HCO3- [extracellular] + thyroxine [cytosol]
   Genes: SLCO1B1

2088. (reversible)
   HCO3- [extracellular] + prostaglandin B1 [cytosol] + S-glutathionyl-ethacrynic acid [extracellular] → HCO3- [cytosol] + prostaglandin B1 [extracellular] + S-glutathionyl-ethacrynic acid [cytosol]
   Genes: SLCO1B1

2089. MAR06096_EXP_4
   HCO3- [cytosol] + thyroxine [extracellular] → HCO3- [extracellular] + thyroxine [cytosol]
   Genes: SLCO1C1

2090. (reversible)
   HCO3- [extracellular] + prostaglandin B2 [cytosol] + S-glutathionyl-2-4-dinitrobenzene [extracellular] → HCO3- [cytosol] + prostaglandin B2 [extracellular] + S-glutathionyl-2-4-dinitrobenzene [cytosol]
   Genes: SLCO1B1

2091. MAR06098_EXP_1
   HCO3- [cytosol] + triiodothyronine [extracellular] → HCO3- [extracellular] + triiodothyronine [cytosol]
   Genes: SLCO1A2

2092. (reversible)
   HCO3- [extracellular] + prostaglandin B2 [cytosol] + S-glutathionyl-ethacrynic acid [extracellular] → HCO3- [cytosol] + prostaglandin B2 [extracellular] + S-glutathionyl-ethacrynic acid [cytosol]
   Genes: SLCO1B1

2093. MAR06098_EXP_2
   HCO3- [cytosol] + triiodothyronine [extracellular] → HCO3- [extracellular] + triiodothyronine [cytosol]
   Genes: SLCO4A1

2094. (reversible)
   HCO3- [extracellular] + prostaglandin C1 [cytosol] + S-glutathionyl-2-4-dinitrobenzene [extracellular] → HCO3- [cytosol] + prostaglandin C1 [extracellular] + S-glutathionyl-2-4-dinitrobenzene [cytosol]
   Genes: SLCO1B1

2095. MAR06098_EXP_3
   HCO3- [cytosol] + triiodothyronine [extracellular] → HCO3- [extracellular] + triiodothyronine [cytosol]
   Genes: SLCO1B3

2096. (reversible)
   HCO3- [extracellular] + prostaglandin C1 [cytosol] + S-glutathionyl-ethacrynic acid [extracellular] → HCO3- [cytosol] + prostaglandin C1 [extracellular] + S-glutathionyl-ethacrynic acid [cytosol]
   Genes: SLCO1B1

2097. MAR06098_EXP_4
   HCO3- [cytosol] + triiodothyronine [extracellular] → HCO3- [extracellular] + triiodothyronine [cytosol]
   Genes: SLCO1B1

2098. (reversible)
   HCO3- [extracellular] + prostaglandin C2 [cytosol] + S-glutathionyl-2-4-dinitrobenzene [extracellular] → HCO3- [cytosol] + prostaglandin C2 [extracellular] + S-glutathionyl-2-4-dinitrobenzene [cytosol]
   Genes: SLCO1B1

2099. MAR06098_EXP_5
   HCO3- [cytosol] + triiodothyronine [extracellular] → HCO3- [extracellular] + triiodothyronine [cytosol]
   Genes: SLCO1C1

2100. (reversible)
   HCO3- [extracellular] + prostaglandin C2 [cytosol] + S-glutathionyl-ethacrynic acid [extracellular] → HCO3- [cytosol] + prostaglandin C2 [extracellular] + S-glutathionyl-ethacrynic acid [cytosol]
   Genes: SLCO1B1

2101. MAR06101_EXP_1
   HCO3- [cytosol] + prostaglandin E2 [extracellular] → HCO3- [extracellular] + prostaglandin E2 [cytosol]
   Genes: SLCO1A2

2102. (reversible)
   HCO3- [extracellular] + prostaglandin D1 [cytosol] + S-glutathionyl-2-4-dinitrobenzene [extracellular] → HCO3- [cytosol] + prostaglandin D1 [extracellular] + S-glutathionyl-2-4-dinitrobenzene [cytosol]
   Genes: SLCO1B1

2103. MAR06101_EXP_2
   HCO3- [cytosol] + prostaglandin E2 [extracellular] → HCO3- [extracellular] + prostaglandin E2 [cytosol]
   Genes: SLCO4A1

2104. (reversible)
   HCO3- [extracellular] + prostaglandin D1 [cytosol] + S-glutathionyl-ethacrynic acid [extracellular] → HCO3- [cytosol] + prostaglandin D1 [extracellular] + S-glutathionyl-ethacrynic acid [cytosol]
   Genes: SLCO1B1

2105. MAR06101_EXP_3
   HCO3- [cytosol] + prostaglandin E2 [extracellular] → HCO3- [extracellular] + prostaglandin E2 [cytosol]
   Genes: SLCO2A1

2106. (reversible)
   HCO3- [extracellular] + prostaglandin D2 [cytosol] + S-glutathionyl-2-4-dinitrobenzene [extracellular] → HCO3- [cytosol] + prostaglandin D2 [extracellular] + S-glutathionyl-2-4-dinitrobenzene [cytosol]
   Genes: SLCO1B1

2107. MAR06101_EXP_4
   HCO3- [cytosol] + prostaglandin E2 [extracellular] → HCO3- [extracellular] + prostaglandin E2 [cytosol]
   Genes: SLCO3A1

2108. (reversible)
   HCO3- [extracellular] + prostaglandin D2 [cytosol] + S-glutathionyl-ethacrynic acid [extracellular] → HCO3- [cytosol] + prostaglandin D2 [extracellular] + S-glutathionyl-ethacrynic acid [cytosol]
   Genes: SLCO1B1

2109. MAR06109
   bilirubin [extracellular] + HCO3- [cytosol] + S-glutathionyl-2-4-dinitrobenzene [cytosol] → bilirubin [cytosol] + HCO3- [extracellular] + S-glutathionyl-2-4-dinitrobenzene [extracellular]
   Genes: SLCO1A2 and SLCO1B3

2110. (reversible)
   HCO3- [extracellular] + prostaglandin D3 [cytosol] + S-glutathionyl-2-4-dinitrobenzene [extracellular] → HCO3- [cytosol] + prostaglandin D3 [extracellular] + S-glutathionyl-2-4-dinitrobenzene [cytosol]
   Genes: SLCO1B1

2111. MAR06110
   bilirubin [extracellular] + HCO3- [cytosol] + S-glutathionyl-ethacrynic acid [cytosol] → bilirubin [cytosol] + HCO3- [extracellular] + S-glutathionyl-ethacrynic acid [extracellular]
   Genes: SLCO1A2 and SLCO1B3

2112. (reversible)
   HCO3- [extracellular] + prostaglandin D3 [cytosol] + S-glutathionyl-ethacrynic acid [extracellular] → HCO3- [cytosol] + prostaglandin D3 [extracellular] + S-glutathionyl-ethacrynic acid [cytosol]
   Genes: SLCO1B1

2113. MAR06112
   HCO3- [cytosol] + S-glutathionyl-2-4-dinitrobenzene [cytosol] + thyroxine [extracellular] → HCO3- [extracellular] + S-glutathionyl-2-4-dinitrobenzene [extracellular] + thyroxine [cytosol]
   Genes: SLCO1A2 and SLCO1B3

2114. (reversible)
   HCO3- [extracellular] + prostaglandin E1 [cytosol] + S-glutathionyl-2-4-dinitrobenzene [extracellular] → HCO3- [cytosol] + prostaglandin E1 [extracellular] + S-glutathionyl-2-4-dinitrobenzene [cytosol]
   Genes: SLCO1B1

2115. MAR06113
   HCO3- [cytosol] + S-glutathionyl-ethacrynic acid [cytosol] + thyroxine [extracellular] → HCO3- [extracellular] + S-glutathionyl-ethacrynic acid [extracellular] + thyroxine [cytosol]
   Genes: SLCO1A2 and SLCO1B3

2116. (reversible)
   HCO3- [extracellular] + prostaglandin E1 [cytosol] + S-glutathionyl-ethacrynic acid [extracellular] → HCO3- [cytosol] + prostaglandin E1 [extracellular] + S-glutathionyl-ethacrynic acid [cytosol]
   Genes: SLCO1B1

2117. MAR06115
   HCO3- [cytosol] + S-glutathionyl-2-4-dinitrobenzene [cytosol] + triiodothyronine [extracellular] → HCO3- [extracellular] + S-glutathionyl-2-4-dinitrobenzene [extracellular] + triiodothyronine [cytosol]
   Genes: SLCO1A2 and SLCO1B3

2118. (reversible)
   HCO3- [extracellular] + prostaglandin E3 [cytosol] + S-glutathionyl-2-4-dinitrobenzene [extracellular] → HCO3- [cytosol] + prostaglandin E3 [extracellular] + S-glutathionyl-2-4-dinitrobenzene [cytosol]
   Genes: SLCO1B1

2119. MAR06116
   HCO3- [cytosol] + S-glutathionyl-ethacrynic acid [cytosol] + triiodothyronine [extracellular] → HCO3- [extracellular] + S-glutathionyl-ethacrynic acid [extracellular] + triiodothyronine [cytosol]
   Genes: SLCO1A2 and SLCO1B3

2120. (reversible)
   HCO3- [extracellular] + prostaglandin E3 [cytosol] + S-glutathionyl-ethacrynic acid [extracellular] → HCO3- [cytosol] + prostaglandin E3 [extracellular] + S-glutathionyl-ethacrynic acid [cytosol]
   Genes: SLCO1B1

2121. MAR06118
   HCO3- [cytosol] + reverse triiodthyronine [extracellular] + S-glutathionyl-2-4-dinitrobenzene [cytosol] → HCO3- [extracellular] + reverse triiodthyronine [cytosol] + S-glutathionyl-2-4-dinitrobenzene [extracellular]
   Genes: SLCO1A2 and SLCO1B3

2122. (reversible)
   HCO3- [extracellular] + prostaglandin F1alpha [cytosol] + S-glutathionyl-2-4-dinitrobenzene [extracellular] → HCO3- [cytosol] + prostaglandin F1alpha [extracellular] + S-glutathionyl-2-4-dinitrobenzene [cytosol]
   Genes: SLCO1B1

2123. MAR06119
   HCO3- [cytosol] + reverse triiodthyronine [extracellular] + S-glutathionyl-ethacrynic acid [cytosol] → HCO3- [extracellular] + reverse triiodthyronine [cytosol] + S-glutathionyl-ethacrynic acid [extracellular]
   Genes: SLCO1A2 and SLCO1B3

2124. (reversible)
   HCO3- [extracellular] + prostaglandin F1alpha [cytosol] + S-glutathionyl-ethacrynic acid [extracellular] → HCO3- [cytosol] + prostaglandin F1alpha [extracellular] + S-glutathionyl-ethacrynic acid [cytosol]
   Genes: SLCO1B1

2125. MAR06121
   HCO3- [cytosol] + prostaglandin E2 [extracellular] + S-glutathionyl-2-4-dinitrobenzene [cytosol] → HCO3- [extracellular] + prostaglandin E2 [cytosol] + S-glutathionyl-2-4-dinitrobenzene [extracellular]
   Genes: SLCO1A2 and SLCO1B3

2126. (reversible)
   HCO3- [extracellular] + prostaglandin F2alpha [cytosol] + S-glutathionyl-2-4-dinitrobenzene [extracellular] → HCO3- [cytosol] + prostaglandin F2alpha [extracellular] + S-glutathionyl-2-4-dinitrobenzene [cytosol]
   Genes: SLCO1B1

2127. MAR06122
   HCO3- [cytosol] + prostaglandin E2 [extracellular] + S-glutathionyl-ethacrynic acid [cytosol] → HCO3- [extracellular] + prostaglandin E2 [cytosol] + S-glutathionyl-ethacrynic acid [extracellular]
   Genes: SLCO1A2 and SLCO1B3

2128. (reversible)
   HCO3- [extracellular] + prostaglandin F2alpha [cytosol] + S-glutathionyl-ethacrynic acid [extracellular] → HCO3- [cytosol] + prostaglandin F2alpha [extracellular] + S-glutathionyl-ethacrynic acid [cytosol]
   Genes: SLCO1B1

2129. MAR06127
   HCO3- [cytosol] + leukotriene C4 [extracellular] + S-glutathionyl-2-4-dinitrobenzene [cytosol] → HCO3- [extracellular] + leukotriene C4 [cytosol] + S-glutathionyl-2-4-dinitrobenzene [extracellular]
   Genes: SLCO1B1

2130. (reversible)
   HCO3- [extracellular] + prostaglandin F2beta [cytosol] + S-glutathionyl-2-4-dinitrobenzene [extracellular] → HCO3- [cytosol] + prostaglandin F2beta [extracellular] + S-glutathionyl-2-4-dinitrobenzene [cytosol]
   Genes: SLCO1B1

2131. MAR06128
   HCO3- [cytosol] + leukotriene C4 [extracellular] + S-glutathionyl-ethacrynic acid [cytosol] → HCO3- [extracellular] + leukotriene C4 [cytosol] + S-glutathionyl-ethacrynic acid [extracellular]
   Genes: SLCO1B1

2132. (reversible)
   HCO3- [extracellular] + prostaglandin F2beta [cytosol] + S-glutathionyl-ethacrynic acid [extracellular] → HCO3- [cytosol] + prostaglandin F2beta [extracellular] + S-glutathionyl-ethacrynic acid [cytosol]
   Genes: SLCO1B1

2133. MAR06129_EXP_5
   estrone 3-sulfate [extracellular] + HCO3- [cytosol] → estrone 3-sulfate [cytosol] + HCO3- [extracellular]
   Genes: SLCO2B1

2134. (reversible)
   HCO3- [extracellular] + prostaglandin G2 [cytosol] + S-glutathionyl-2-4-dinitrobenzene [extracellular] → HCO3- [cytosol] + prostaglandin G2 [extracellular] + S-glutathionyl-2-4-dinitrobenzene [cytosol]
   Genes: SLCO1B1

2135. MAR06129_EXP_6
   estrone 3-sulfate [extracellular] + HCO3- [cytosol] → estrone 3-sulfate [cytosol] + HCO3- [extracellular]
   Genes: SLCO1C1

2136. (reversible)
   HCO3- [extracellular] + prostaglandin G2 [cytosol] + S-glutathionyl-ethacrynic acid [extracellular] → HCO3- [cytosol] + prostaglandin G2 [extracellular] + S-glutathionyl-ethacrynic acid [cytosol]
   Genes: SLCO1B1

2137. MAR06129_EXP_7
   estrone 3-sulfate [extracellular] + HCO3- [cytosol] → estrone 3-sulfate [cytosol] + HCO3- [extracellular]
   Genes: SLCO3A1

2138. (reversible)
   HCO3- [extracellular] + prostaglandin H2 [cytosol] + S-glutathionyl-2-4-dinitrobenzene [extracellular] → HCO3- [cytosol] + prostaglandin H2 [extracellular] + S-glutathionyl-2-4-dinitrobenzene [cytosol]
   Genes: SLCO1B1

2139. MAR06131
   estrone 3-sulfate [extracellular] + HCO3- [cytosol] + S-glutathionyl-2-4-dinitrobenzene [cytosol] → estrone 3-sulfate [cytosol] + HCO3- [extracellular] + S-glutathionyl-2-4-dinitrobenzene [extracellular]
   Genes: SLCO1B1

2140. (reversible)
   HCO3- [extracellular] + prostaglandin H2 [cytosol] + S-glutathionyl-ethacrynic acid [extracellular] → HCO3- [cytosol] + prostaglandin H2 [extracellular] + S-glutathionyl-ethacrynic acid [cytosol]
   Genes: SLCO1B1

2141. MAR06132
   estrone 3-sulfate [extracellular] + HCO3- [cytosol] + S-glutathionyl-ethacrynic acid [cytosol] → estrone 3-sulfate [cytosol] + HCO3- [extracellular] + S-glutathionyl-ethacrynic acid [extracellular]
   Genes: SLCO1B1

2142. (reversible)
   HCO3- [extracellular] + prostaglandin I2 [cytosol] + S-glutathionyl-2-4-dinitrobenzene [extracellular] → HCO3- [cytosol] + prostaglandin I2 [extracellular] + S-glutathionyl-2-4-dinitrobenzene [cytosol]
   Genes: SLCO1B1

2143. MAR06140
   HCO3- [cytosol] + LTD4 [extracellular] + S-glutathionyl-2-4-dinitrobenzene [cytosol] → HCO3- [extracellular] + LTD4 [cytosol] + S-glutathionyl-2-4-dinitrobenzene [extracellular]
   Genes: SLCO1B1

2144. (reversible)
   HCO3- [extracellular] + prostaglandin I2 [cytosol] + S-glutathionyl-ethacrynic acid [extracellular] → HCO3- [cytosol] + prostaglandin I2 [extracellular] + S-glutathionyl-ethacrynic acid [cytosol]
   Genes: SLCO1B1

2145. MAR06141
   HCO3- [cytosol] + LTD4 [extracellular] + S-glutathionyl-ethacrynic acid [cytosol] → HCO3- [extracellular] + LTD4 [cytosol] + S-glutathionyl-ethacrynic acid [extracellular]
   Genes: SLCO1B1

2146. Transport of Phosphoenolpyruvate, EC 1.5.1.2
   HCO3- [extracellular] + PEP [cytosol] → HCO3- [cytosol] + PEP [extracellular]

2147. MAR06146
   HCO3- [cytosol] + S-glutathionyl-2-4-dinitrobenzene [cytosol] + thromboxane B2 [extracellular] → HCO3- [extracellular] + S-glutathionyl-2-4-dinitrobenzene [extracellular] + thromboxane B2 [cytosol]
   Genes: SLCO1B1

2148. Folate Transport by OATP (reversible)
   folate [cytosol] + HCO3- [extracellular] → folate [extracellular] + HCO3- [cytosol]
   Genes: SLCO1A2 or SLCO1B1

2149. Folate Transport by Oats
   folate [extracellular] + sulfate [cytosol] → folate [cytosol] + sulfate [extracellular]
   Genes: SLC22A7 or SLC22A8 or SLC22A11

2150. Folate Transport by ABCa11
   ATP [cytosol] + folate [cytosol] + H2O [cytosol] → ADP [cytosol] + folate [extracellular] + H+ [cytosol] + Pi [cytosol]
   Genes: ABCC5

2151. Folate Transport by OATP
   folate [extracellular] + HCO3- [cytosol] → folate [cytosol] + HCO3- [extracellular]
   Genes: SLCO1A2 or SLCO1B1

2152. Folate Transport by ABCa11
   ATP [cytosol] + folate [cytosol] + H2O [cytosol] → ADP [cytosol] + folate [extracellular] + H+ [cytosol] + Pi [cytosol]
   Genes: ABCG2

Subsystem: Transport